EMBL GEMs Acidobacterium capsulatum ATCC 51196: genome-scale metabolic model of Acidobacterium capsulatum ATCC 51196
Built automatically with CarveMe from the RefSeq genome (Machado et al. 2018, PMID 30192979).

The model has 1593 reactions, 1171 metabolites and 681 genes. Metabolites by compartment: cytosol 851, periplasm 174, extracellular space 146.
The model file names no subsystems; reactions are grouped by the subsystem or pathway that their identifiers have in BiGG, VMH, KEGG or MetaCyc, so a group may be only a fragment of its pathway.

Subsystems (reactions, genes):
- Exchange and demand reactions: 146, 0
- Glycerophospholipid metabolism: 130, 18
- Cell Envelope Biosynthesis: 121, 42
- Cofactor and Prosthetic Group Biosynthesis: 115, 91
- Transport, Inner Membrane: 91, 33
- Alternate Carbon Metabolism: 91, 77
- Nucleotide Salvage Pathway: 89, 59
- Transport, Outer Membrane Porin: 64, 4
- Transport: 52, 30
- Membrane Lipid Metabolism: 50, 14
- Lipopolysaccharide Biosynthesis / Recycling: 50, 27
- Murein Recycling: 29, 15
- Arginine and proline metabolism: 28, 21
- Transport, extracellular: 28, 14
- Inorganic Ion Transport and Metabolism: 28, 18
- Purine and Pyrimidine Biosynthesis: 22, 19
- Methionine Metabolism: 19, 11
- Glycolysis / Gluconeogenesis: 19, 22
- Tyrosine, Tryptophan, and Phenylalanine Metabolism: 18, 23
- Valine, leucine, and isoleucine metabolism: 17, 15
- Transport, Outer Membrane: 15, 11
- Cysteine Metabolism: 14, 17
- Reactions with no subsystem: 13, 11
- Histidine metabolism: 13, 12
- Oxidative Phosphorylation: 13, 15
- Threonine and Lysine Metabolism: 12, 15
- Vitamins and Cofactor Biosynthesis: 12, 10
- Murein Biosynthesis: 12, 8
- Glycine and Serine Metabolism: 11, 13
- Membrane Metabolism: 11, 1
- PHAs Metabolism: 10, 1
- Pyruvate metabolism: 10, 7
- Pentose phosphate pathway: 10, 12
- Citric Acid Cycle: 9, 7
- Nitrogen metabolism: 9, 6
- Alanine and Aspartate Metabolism: 9, 11
- Folate Metabolism: 9, 6
- Tyrosine metabolism: 7, 4
- Aromatic Compounds Degradation, B Ketoadipate pathway: 7, 2
- Amino acids and related molecules: 7, 6
- Lipids: 6, 4
- Carbohydrates and related molecules: 6, 4
- Lysine metabolism: 6, 5
- Fatty Acid Metabolism: 6, 1
- Central Metabolism: 6, 11
- Xylan Metabolism: 6, 4
- 4 hydroxyphenylacetate catabolism: 5, 1
- Pyrimidine metabolism: 5, 4
- Valine, leucine and isoleucine degradation: 5, 3
- Glucan Metabolism: 5, 4
- Anaplerotic Reactions: 5, 6
- Methylglyoxal Metabolism: 4, 4
- Aromatic Compound degradation: 4, 2
- Nucleotides and nucleic acids: 4, 5
- Glutamate metabolism: 4, 4
- Glyoxylate and dicarboxylate metabolism: 4, 4
- NAD Metabolism: 4, 2
- Nucleotide Metabolism: 3, 3
- TCA cycle: 3, 6
- Amino Acid Metabolism: 3, 4
- Butanoate metabolism: 3, 2
- Glycine, serine, alanine, and threonine metabolism: 3, 3
- Fructose and mannose metabolism: 3, 3
- Mannan Metabolism: 3, 1
- Fatty Acid Degradation: 2, 2
- Propanoate metabolism: 2, 2
- Nucleotides: 2, 3
- Thiamine metabolism: 2, 1
- Glycerolipid metabolism: 2, 3
- Redox Metabolism: 2, 3
- Sulfur metabolism: 2, 1
- Glycine, serine and threonine metabolism: 2, 3
- Starch and sucrose metabolism: 2, 5
- Other Amino Acid Metabolism: 2, 1
- Membrane bioenergetics: 2, 2
- Purine metabolism: 2, 2
- Riboflavin metabolism: 2, 2
- Energy Metabolism: 2, 1
- Galactose metabolism: 2, 2
- Laminarine Metabolism: 2, 3
- Sugar Metabolism: 2, 1
- Biomass and maintenance functions: 2, 3
- Gluconeogenesis: 2, 2
- Benzoate degradation: 1, 1
- Pentose and glucuronate interconversions: 1, 1
- Coenzymes and prosthetic groups: 1, 1
- Purine metabolism (De novo): 1, 2
- IMP Biosynthesis: 1, 0
- Alternate Carbon and Nitrogen source, Amines and Polyamines Metabolism: 1, 1
- Lysine biosynthesis: 1, 1
- Cellulose Metabolism: 1, 1
- Fatty acid activation: 1, 1
- Fatty acid synthesis: 1, 0
- One carbon pool by folate: 1, 2
- Citrate cycle (TCA cycle): 1, 1
- Polyprenyl Metabolism: 1, 1
- Terpenoid backbone biosynthesis: 1, 1
- Inositol phosphate metabolism: 1, 1
- 1 2 Propanediol Catabolism: 1, 0
- Other: 1, 0
- Nitrite metabolism: 1, 1
- Folate biosynthesis: 1, 0
- Aromatic Acid Breakdown: 1, 1
- Respiration: 1, 1
- ATP-driven transport: 1, 0
- Raffinose Metabolism: 1, 1
- Alternate Carbon source: 1, 1
- Secondary transporters: 1, 0
- Glycogen and sucrose metabolism: 1, 1
- Alanine, aspartate and glutamate metabolism: 1, 1
- Cofactor and Prosthetic Group Metabolism: 1, 5
- Tryptophan metabolism: 1, 2

Biomass reaction Biomass reaction: 0.000215957 10-Formyltetrahydrofolate + 0.497466 L-Alanine + 0.000215957 S-Adenosyl-L-methionine + 0.286451 L-Arginine + 0.233442 L-Asparagine + 0.233442 L-Aspartate + 52.4155 ATP + 0.00504062 Calcium + 0.00504062 Chloride + 0.000557809 Coenzyme A + 9.68419e-05 Co2+ + 0.129292 CTP + 0.000686609 Cu2+ + 0.0886878 L-Cysteine + 0.0253397 DATP + 0.0261638 DCTP + 0.0261638 DGTP + 0.0253397 DTTP + 0.000215957 Flavin adenine dinucleotide oxidized + 0.00650293 Fe2+ + 0.00756142 Fe3+ + 0.254849 L-Glutamine + 0.254849 L-Glutamate + 0.59329 Glycine + 0.208303 GTP + 47.0666 H2O + 0.0917461 L-Histidine + 0.281354 L-Isoleucine + 0.189029 Potassium + 0.436303 L-Leucine + 0.332324 L-Lysine + 0.148832 L-Methionine + 0.00840103 Magnesium + 0.000215957 5,10-Methylenetetrahydrofolate + 0.000669178 Mn2+ + 9.68419e-05 Menaquinol 8 + 0.00177318 Nicotinamide adenine dinucleotide + 0.000432883 Nicotinamide adenine dinucleotide phosphate + 0.179414 L-Phenylalanine + 0.214074 L-Proline + 0.000215957 Pyridoxal 5'-phosphate + 0.000215957 Riboflavin + 0.208977 L-Serine + 0.004201 Sulfate + 0.000215957 5,6,7,8-Tetrahydrofolate + 0.000215957 Thiamine diphosphate + 0.245675 L-Threonine + 0.0550478 L-Tryptophan + 0.133541 L-Tyrosine + 0.0968419 Undecaprenyl-diphospho-N-acetylmuramoyl-(N-acetylglucosamine)-L-ala-D-glu-meso-2,6-diaminopimeloyl-D-ala-D-ala + 0.139553 UTP + 0.409798 L-Valine + 0.000330231 Zinc => 52.2462 ADP + 52.2462 H+ + 52.242 Phosphate + 0.749462 Diphosphate